Pathway: Other glycan degradation - Acetobacter pasteurianus IFO 3283-22
KEGG pathway apq00511
Organism: Acetobacter pasteurianus IFO 3283-22 (Prokaryotes > Bacteria > Alphaproteobacteria > Acetobacter)
Projected from a reference pathway through KEGG orthologs, so not all of it need apply to this organism.
Class: Metabolism > Glycan biosynthesis and metabolism

Genes
* APA22_04270: beta-N-acetylhexosaminidase [K12373; EC 3.2.1.52]
